ecoli_k12-draft (kshitijtandon/fisabio-gapseq-workshop): tetrapyrrole biosynthesis I (from glutamate)
Organism: an organism or community that the file does not name
6 reactions and 6 genes.

reaction | equation | compartment | EC | gene rule | PMID
5-aminolevulinate hydro-lyase (adding 5-aminolevulinate and cyclizing; porphobilinogen-forming) | 2 5-Aminolevulinate => 2 H2O + H+ + Porphobilinogen | cytosol | 4.2.1.24 | NP_414903.4 | -
porphobilinogen:(4-[2-carboxyethyl]-3-[carboxymethyl]pyrrol-2-yl)methyltransferase (hydrolysing) | H2O + 4 Porphobilinogen => 4 NH3 + Hydroxymethylbilane | cytosol | 2.5.1.61, 4.3.1.8 | YP_026260.1 | -
Hydroxymethylbilane hydro-lyase(cyclizing) | Hydroxymethylbilane <=> H2O + UroporphyrinogenIII | cytosol | 4.2.1.75 | NP_418248.1 | -
(S)-4-Amino-5-oxopentanoate 4,5-aminomutase | 5-Aminolevulinate <=> L-Glutamate1-semialdehyde | cytosol | 5.4.3.8 | NP_414696.1 | -
L-glutamate-semialdehyde: NADP+ oxidoreductase(L-glutamyl-tRNA(Glu)-forming) | H+ + NADPH + L-Glutamyl-tRNA-Glu => NADP + L-Glutamate1-semialdehyde + tRNA-Glu | cytosol | 1.2.1.70 | NP_415728.1 | -
L-Glutamate:tRNA(Glu) ligase (AMP-forming) | ATP + L-Glutamate + tRNA-Glu => PPi + H+ + AMP + L-Glutamyl-tRNA-Glu | cytosol | 6.1.1.17 | NP_416899.1 | -

Genes: NP_414903.4, YP_026260.1, NP_414696.1, NP_418248.1, NP_415728.1, NP_416899.1